Histidine metabolism in Legionella lansingensis
Subsystem of 45067.5 (emmamglass/ProbioticsAndWomensHealth), a genome-scale metabolic model of Legionella lansingensis. It holds 16 reactions and 21 genes.
The model file names no subsystems; reactions are grouped by the subsystem or pathway that their identifiers have in BiGG, VMH, KEGG or MetaCyc, so a group may be only a fragment of its pathway.
The model names genes by KEGG entries, such as bxe:Bxe_A0172. These are probably homologs, not this organism's own genes.

- 4-Imidazolone-5-propanoate + H2O => N-Formimino-L-glutamate in the cytosol. 4-imidazolone-5-propanoate amidohydrolase (EC 3.5.2.7), encoded by llg:44548918_02094.
- Imidazole acetaldehyde + H2O + NAD <=> 4-Imidazoleacetate + NADH + 2 H+ in the cytosol. Imidazole acetaldehyde:NAD+ oxidoreductase (EC 1.2.1.3), encoded by bxe:Bxe_A0172 or llg:44548918_01114.
- 4-Imidazolone-5-propanoate <=> H2O + Urocanate in the cytosol. 4,5-Dihydro-4-oxo-5-imidazolepropanoate hydro-lyase (EC 4.2.1.49), encoded by llg:44548918_01146.
- ATP + PRPP => PPi + H+ + Phosphoribosyl-ATP in the cytosol. Phosphoribosyladenosine Triphosphate:Pyrophosphate Phosphoribosyltransferase (EC 2.4.2.17), encoded by llg:44548918_01239.
- Phosphoribosyl-ATP + H2O => Phosphoribosyl-AMP + PPi + 2 H+ in the cytosol. Phosphoribosyl-Atp Pyrophosphatase (EC 3.6.1.31), encoded by llg:44548918_01232.
- H2O + Phosphoribosyl-AMP <=> phosphoribosylformiminoaicar-phosphate in the cytosol. 1-(5-phospho-D-ribosyl)-AMP 1,6-hydrolase (EC 3.5.4.19), encoded by llg:44548918_01232.
- phosphoribosylformiminoaicar-phosphate <=> phosphoribulosylformimino-AICAR-phosphate in the cytosol. 1-(5-Phosphoribosyl)-5-[(5-Phosphoribosylamino)Methylideneamino]Imidazole-4-Carboxamide Ketol-Isomerase (EC 5.3.1.16), encoded by llg:44548918_01234 or pseg:D3H65_32030.
- phosphoribulosylformimino-AICAR-phosphate + L-Glutamine => D-erythro-imidazol-glycerol-phosphate + AICAR + L-Glutamate + H+ in the cytosol. GLUTAMIDOTRANS-RXN (EC 2.4.2.-, 4.1.3.-, 4.3.2.10), encoded by llg:44548918_01785 or llg:44548918_01233 or llg:44548918_01235 or llg:44548918_01784.
- imidazole acetol-phosphate + L-Glutamate <=> L-histidinol-phosphate + 2-Oxoglutarate in the cytosol. 5-Amino-2-oxopentanoate:2-oxoglutarate aminotransferase (EC 2.6.1.9), encoded by llg:44548918_01237 or llg:44548918_01892.
- H2O + L-histidinol-phosphate => Phosphate + L-Histidinol in the cytosol. HISTIDPHOS-RXN (EC 3.1.3.15), encoded by mpg:Theba_0771 or llg:44548918_01236.
- L-Histidinol + NAD <=> NADH + H+ + L-Histidinal in the cytosol. Histidinol dehydrogenase (EC 1.1.1.23), encoded by llg:44548918_01238.
- L-Histidinal + H2O + NAD <=> NADH + 2 H+ + L-Histidine in the cytosol. Histidinal dehydrogenase (EC 1.1.1.23), encoded by llg:44548918_01238.
- L-Histidine + 3 S-Adenosyl-L-methionine <=> Hercynine + 3 S-Adenosyl-homocysteine + 3 H+ in the cytosol. S-adenosyl-L-methionine:L-histidine Nalpha-methyltransferase (EC 2.1.1.44), encoded by llg:44548918_01364 or scl:sce7073.
- L-Histidine => Urocanate + NH3 in the cytosol. L-Histidine Ammonia-Lyase (Urocanate-Forming) (EC 4.3.1.3), encoded by llg:44548918_01147.
- Formamide + L-Glutamate => N-Formimino-L-glutamate + H2O in the cytosol. N-Formimino-L-glutamate formiminohydrolase (EC 3.5.3.8), encoded by llg:44548918_02096.
- D-erythro-imidazol-glycerol-phosphate => H2O + imidazole acetol-phosphate in the cytosol. D-erythro-1-(Imidazol-4-yl)glycerol 3-phosphate hydro-lyase (EC 4.2.1.19), encoded by llg:44548918_01236.

Genes: llg:44548918_01237, llg:44548918_01892, llg:44548918_01785, llg:44548918_01233, llg:44548918_01235, llg:44548918_01784, llg:44548918_01364, scl:sce7073, llg:44548918_01232, llg:44548918_01234, pseg:D3H65_32030, llg:44548918_02094, llg:44548918_01238, bxe:Bxe_A0172, llg:44548918_01114, mpg:Theba_0771, llg:44548918_01236, llg:44548918_02096, llg:44548918_01147, llg:44548918_01146, llg:44548918_01239